KBase model GCF_000021285.1: Reactions with no subsystem (part 2 of 2)
Organism: Thermosipho africanus TCF52B
186 reactions and 147 genes.

87. 6-methyl-3-oxo-octanoyl-ACP:NADP+ oxidoreductase, EC 1.1.1.0
   NADPH + H+ + 6-methyl-3-oxo-octanoyl-ACP ⇌ NADP + 6-methyl-3-hydroxy-octanoyl-ACP  (cytosol)
   Genes: THA_RS00655

88. 6-methyl-3-hydroxy-octanoyl-ACP hydro-lyase, EC 4.2.1.0
   6-methyl-3-hydroxy-octanoyl-ACP → H2O + 6-methyl-trans-oct-2-enoyl-ACP  (cytosol)

89. 6-methyl-trans-oct-2-enoyl-ACP:NAD+ oxidoreductase (A-specific), EC 1.3.1.0
   NADH + H+ + 6-methyl-trans-oct-2-enoyl-ACP → NAD + 6-methyl-octanoyl-ACP  (cytosol)

90. 6-methyl-octanoyl-ACP:malonyl-[acyl-carrier-protein] C-acyltransferase (decarboxylating), EC 2.3.1.0
   Malonyl-acyl-carrierprotein- + 6-methyl-octanoyl-ACP → CO2 + ACP + 8-methyl-3-oxo-decanoyl-ACP  (cytosol)
   Genes: THA_RS09020

91. 8-methyl-3-oxo-decanoyl-ACP:NADP+ oxidoreductase, EC 1.1.1.0
   NADPH + H+ + 8-methyl-3-oxo-decanoyl-ACP ⇌ NADP + 8-methyl-3-hydroxy-decanoyl-ACP  (cytosol)
   Genes: THA_RS00655

92. 8-methyl-3-hydroxy-decanoyl-ACP hydro-lyase, EC 4.2.1.0
   8-methyl-3-hydroxy-decanoyl-ACP → H2O + 8-methyl-trans-dec-2-enoyl-ACP  (cytosol)

93. 8-methyl-trans-dec-2-enoyl-ACP:NAD+ oxidoreductase (A-specific), EC 1.3.1.0
   NADH + H+ + 8-methyl-trans-dec-2-enoyl-ACP → NAD + 8-methyl-decanoyl-ACP  (cytosol)

94. 8-methyl-decanoyl-ACP:malonyl-[acyl-carrier-protein] C-acyltransferase (decarboxylating), EC 2.3.1.0
   Malonyl-acyl-carrierprotein- + 8-methyl-decanoyl-ACP → CO2 + ACP + 10-methyl-3-oxo-dodecanoyl-ACP  (cytosol)
   Genes: THA_RS09020

95. 10-methyl-3-oxo-dodecanoyl-ACP:NADP+ oxidoreductase, EC 1.1.1.0
   NADPH + H+ + 10-methyl-3-oxo-dodecanoyl-ACP ⇌ NADP + 10-methyl-3-hydroxy-dodecanoyl-ACP  (cytosol)
   Genes: THA_RS00655

96. 10-methyl-3-hydroxy-dodecanoyl-ACP hydro-lyase, EC 4.2.1.0
   10-methyl-3-hydroxy-dodecanoyl-ACP → H2O + 10-methyl-trans-dodec-2-enoyl-ACP  (cytosol)

97. 10-methyl-trans-dodec-2-enoyl-ACP:NAD+ oxidoreductase (A-specific), EC 1.3.1.0
   NADH + H+ + 10-methyl-trans-dodec-2-enoyl-ACP → NAD + 10-methyl-dodecanoyl-ACP  (cytosol)

98. 10-methyl-dodecanoyl-ACP:malonyl-[acyl-carrier-protein] C-acyltransferase (decarboxylating), EC 2.3.1.0
   Malonyl-acyl-carrierprotein- + 10-methyl-dodecanoyl-ACP → CO2 + ACP + 12-methyl-3-oxo-tetra-decanoyl-ACP  (cytosol)
   Genes: THA_RS09020

99. 12-methyl-3-oxo-tetra-decanoyl-ACP:NADP+ oxidoreductase, EC 1.1.1.0
   NADPH + H+ + 12-methyl-3-oxo-tetra-decanoyl-ACP ⇌ NADP + 12-methyl-3-hydroxy-tetra-decanoyl-ACP  (cytosol)
   Genes: THA_RS00655

100. 12-methyl-3-hydroxy-tetra-decanoyl-ACP hydro-lyase, EC 4.2.1.0
   12-methyl-3-hydroxy-tetra-decanoyl-ACP → H2O + 12-methyl-trans-tetra-dec-2-enoyl-ACP  (cytosol)

101. 12-methyl-trans-tetra-dec-2-enoyl-ACP:NAD+ oxidoreductase (A-specific), EC 1.3.1.0
   NADH + H+ + 12-methyl-trans-tetra-dec-2-enoyl-ACP → NAD + 12-methyl-tetra-decanoyl-ACP  (cytosol)

102. 12-methyl-tetra-decanoyl-ACP:malonyl-[acyl-carrier-protein] C-acyltransferase (decarboxylating), EC 2.3.1.0
   Malonyl-acyl-carrierprotein- + 12-methyl-tetra-decanoyl-ACP → CO2 + ACP + 14-methyl-3-oxo-hexa-decanoyl-ACP  (cytosol)
   Genes: THA_RS09020

103. 14-methyl-3-oxo-hexa-decanoyl-ACP:NADP+ oxidoreductase, EC 1.1.1.0
   NADPH + H+ + 14-methyl-3-oxo-hexa-decanoyl-ACP ⇌ NADP + 14-methyl-3-hydroxy-hexa-decanoyl-ACP  (cytosol)
   Genes: THA_RS00655

104. 14-methyl-3-hydroxy-hexa-decanoyl-ACP hydro-lyase, EC 4.2.1.0
   14-methyl-3-hydroxy-hexa-decanoyl-ACP → H2O + 14-methyl-trans-hexa-dec-2-enoyl-ACP  (cytosol)

105. 14-methyl-trans-hexa-dec-2-enoyl-ACP:NAD+ oxidoreductase (A-specific), EC 1.3.1.0
   NADH + H+ + 14-methyl-trans-hexa-dec-2-enoyl-ACP → NAD + 14-methyl-hexa-decanoyl-ACP  (cytosol)

106. DNA replication
   → DNA replication  (cytosol)
   Genes: THA_RS09355 and THA_RS02625 and THA_RS06610 and THA_RS03685 and THA_RS06575 and THA_RS08275 and THA_RS00015 and THA_RS07920 and THA_RS08925 and THA_RS01115 and THA_RS08630 and THA_RS00965 and THA_RS09520 and THA_RS04615 and THA_RS05775 and THA_RS06890 and THA_RS08280

107. aminopeptidase, EC 3.4.13.18
   H2O + gly-asp-L ⇌ Glycine + L-Aspartate  (cytosol)
   Genes: THA_RS06230 or THA_RS02860 or THA_RS03490

108. Gly-Phe aminopeptidase, EC 3.4.11.2
   H2O + Gly-Phe ⇌ Glycine + L-Phenylalanine  (cytosol)
   Genes: THA_RS06230 or THA_RS02860 or THA_RS03490

109. aminopeptidase, EC 3.4.13.18
   H2O + L-alanylglycine ⇌ Glycine + L-Alanine  (cytosol)
   Genes: THA_RS06230 or THA_RS02860 or THA_RS03490

110. Gly-Try aminopeptidase, EC 3.4.11.2
   H2O + Gly-Tyr ⇌ Glycine + L-Tyrosine  (cytosol)
   Genes: THA_RS06230 or THA_RS02860 or THA_RS03490

111. aminopeptidase, EC 3.4.13.18
   H2O + Gly-Gln ⇌ Glycine + L-Glutamine  (cytosol)
   Genes: THA_RS06230 or THA_RS02860 or THA_RS03490

112. Gly-Cys aminopeptidase, EC 3.4.11.2
   H2O + Gly-Cys ⇌ Glycine + L-Cysteine  (cytosol)
   Genes: THA_RS06230 or THA_RS02860 or THA_RS03490

113. methionyl aminopeptidase
   H2O + gly-glu-L ⇌ L-Glutamate + Glycine  (cytosol)
   Genes: THA_RS06230 or THA_RS02860 or THA_RS03490

114. methionyl aminopeptidase
   H2O + ala-L-glu-L ⇌ L-Glutamate + L-Alanine  (cytosol)
   Genes: THA_RS06230 or THA_RS02860 or THA_RS03490

115. 4-Hydroxy-L-glutamate:2-oxoglutarate aminotransferase, EC 2.6.1.23
   2-Oxoglutarate + 4-Hydroxy-L-glutamate ⇌ L-Glutamate + 4-Hydroxy-2-oxoglutarate  (cytosol)
   Genes: THA_RS03885 and THA_RS05675 and THA_RS07390

116. Hydrogenobyrinate  <=> Hydrogenobyrinate a,c diamide
   H2O + 2 ATP + 2 L-Glutamine + Hydrogenobyrinate ⇌ 2 ADP + PPi + 2 L-Glutamate + H+ + Hydrogenobyrinate diamide  (cytosol)
   Genes: THA_RS04930

117. methionyl aminopeptidase
   H2O + ala-L-Thr-L ⇌ L-Alanine + L-Threonine  (cytosol)
   Genes: THA_RS06230 or THA_RS02860 or THA_RS03490

118. aminopeptidase, EC 3.4.13.18
   H2O + Ala-Gln ⇌ L-Alanine + L-Glutamine  (cytosol)
   Genes: THA_RS06230 or THA_RS02860 or THA_RS03490

119. aminopeptidase, EC 3.4.13.18
   H2O + ala-L-asp-L ⇌ L-Alanine + L-Aspartate  (cytosol)
   Genes: THA_RS06230 or THA_RS02860 or THA_RS03490

120. aminopeptidase, EC 3.4.13.18
   H2O + Ala-His ⇌ L-Alanine + L-Histidine  (cytosol)
   Genes: THA_RS06230 or THA_RS02860 or THA_RS03490

121. methionyl aminopeptidase
   H2O + H+ + met-L-ala-L ⇌ L-Alanine + L-Methionine  (cytosol)
   Genes: THA_RS06230 or THA_RS02860 or THA_RS03490

122. aminopeptidase, EC 3.4.13.18
   H2O + Gly-Met ⇌ Glycine + L-Methionine  (cytosol)
   Genes: THA_RS06230 or THA_RS02860 or THA_RS03490

123. Gly-Leu aminopeptidase, EC 3.4.11.2
   H2O + Gly-Leu ⇌ Glycine + L-Leucine  (cytosol)
   Genes: THA_RS06230 or THA_RS02860 or THA_RS03490

124. methionyl aminopeptidase
   H2O + gly-asn-L ⇌ Glycine + L-Asparagine  (cytosol)
   Genes: THA_RS06230 or THA_RS02860 or THA_RS03490

125. para-aminobenzoate synthetase component II
   L-Glutamine + Chorismate → Pyruvate + L-Glutamate + H+ + ABEE  (cytosol)

126. pyruvate ferredoxin oxidoreductase, EC 1.2.7.1
   CO2 + Acetyl-CoA + H+ + Reducedferredoxin ⇌ CoA + Pyruvate + Oxidizedferredoxin  (cytosol)
   Genes: THA_RS02650 or THA_RS02635 or THA_RS02640 or THA_RS02645

127. 3-deoxy-D-manno-octulosonate D-arabinose-lyase (pyruvate-forming), EC 4.1.2.23
   Pyruvate + D-Arabinose → KDO  (cytosol)

128. 4-methyl-pentanoyl-ACP:malonyl-[acyl-carrier-protein] C-acyltransferase (decarboxylating), EC 2.3.1.0
   Malonyl-acyl-carrierprotein- + 4-methyl-pentanoyl-ACP → CO2 + ACP + 6-methyl-3-oxo-heptanoyl-ACP  (cytosol)
   Genes: THA_RS09020

129. 6-methyl-3-oxo-heptanoyl-ACP:NADP+ oxidoreductase, EC 1.1.1.0
   NADPH + H+ + 6-methyl-3-oxo-heptanoyl-ACP ⇌ NADP + 6-methyl-3-hydroxy-heptanoyl-ACP  (cytosol)
   Genes: THA_RS00655

130. NAD kinase (dTTP), EC 2.7.1.23
   NAD + TTP ⇌ NADP + H+ + dTDP  (cytosol)
   Genes: THA_RS09440

131. palmitoyl-lipoteichoic acid synthesis (n=24), linked, N-acetylglucosamine substituted, EC 2.7.8.-
   24 UDP-N-acetylglucosamine + Palmitoyllipoteichoic acid (n=24), linked, unsubstituted ⇌ 24 UDP + Palmitoyllipoteichoic acid (n=24), linked, N-acetyl-D-glucosamine  (cytosol)
   Genes: THA_RS04570 and THA_RS02970 and THA_RS02990

132. methionyl aminopeptidase
   H2O + gly-pro-L → Glycine + L-Proline  (cytosol)
   Genes: THA_RS06230 or THA_RS02860 or THA_RS03490

133. (S)-2-methylbutanoyl-CoA:oxygen 2,3-oxidoreductase, EC 1.3.99.2
   O2 + 2 2-Methylbutyryl-CoA ⇌ 2 H2O + 2 Tiglyl-CoA  (cytosol)
   Genes: THA_RS03725

134. 6-methyl-heptanoyl-ACP:malonyl-[acyl-carrier-protein] C-acyltransferase (decarboxylating), EC 2.3.1.0
   Malonyl-acyl-carrierprotein- + 6-methyl-heptanoyl-ACP → CO2 + ACP + 8-methyl-3-oxo-nonanoyl-ACP  (cytosol)
   Genes: THA_RS09020

135. 8-methyl-3-oxo-nonanoyl-ACP:NADP+ oxidoreductase, EC 1.1.1.0
   NADPH + H+ + 8-methyl-3-oxo-nonanoyl-ACP ⇌ NADP + 8-methyl-3-hydroxy-nonanoyl-ACP  (cytosol)
   Genes: THA_RS00655

136. anteisopentadecanoyl-lipoteichoic acid synthesis (n=24), linked, N-acetylglucosamine substituted, EC 2.7.8.-
   24 UDP-N-acetylglucosamine + Anteisopentadecanoyllipoteichoic acid (n=24), linked, unsubstituted ⇌ 24 UDP + Anteisopentadecanoyllipoteichoic acid (n=24), linked, N-acetyl-D-glucosamine  (cytosol)
   Genes: THA_RS04570 and THA_RS02970 and THA_RS02990

137. NCAIR synthetase and NCAIR mutase
   ATP + H2CO3 + AIR → ADP + Phosphate + H+ + 5'-Phosphoribosyl-4-carboxy-5-aminoimidazole  (cytosol)
   Genes: THA_RS07440

138. 4-amino-5-hydroxymethyl-2-methylpyrimidine synthetase
   H2O + AIR ⇌ 0.5 O2 + Phosphate + H+ + Glycolaldehyde + Toxopyrimidine  (cytosol)
   Genes: THA_RS09055

139. Ethanolamine:oxygen oxidoreductase (deaminating), EC 1.4.3.8
   NH3 + H2O2 + Glycolaldehyde → H2O + O2 + Aminoethanol  (cytosol)

140. Acetyl-CoA:carbon-dioxide ligase (ADP-forming), EC 6.4.1.2
   Acetyl-CoA + Carboxybiotin-carboxyl-carrier protein → Malonyl-CoA + Holo-[carboxylase]  (cytosol)
   Genes: THA_RS07140

141. guanylate kinase (GMP:dATP)
   H+ + dATP + GMP ⇌ GDP + dADP  (cytosol)
   Genes: THA_RS01675

142. RNA transcription
   → RNA transcription  (cytosol)
   Genes: THA_RS08780 and THA_RS06775 and THA_RS06780 and THA_RS09115 and THA_RS08705 and THA_RS06260 and THA_RS09240 and THA_RS06605 and THA_RS00305

143. aldehyde dehydrogenase (aminoacetaldehyde, NAD)
   H2O + NAD + Aminoacetaldehyde → NADH + Glycine + 2 H+  (cytosol)
   Genes: THA_RS00630

144. aminopeptidase, EC 3.4.13.18
   H2O + Ala-Leu → L-Alanine + L-Leucine  (cytosol)
   Genes: THA_RS06230 or THA_RS02860 or THA_RS03490

145. Protein biosynthesis
   → Protein biosynthesis  (cytosol)
   Genes: THA_RS06170 and THA_RS06210 and THA_RS06115 and THA_RS01410 and THA_RS06595 and THA_RS08995 and THA_RS09235 and THA_RS06140 and THA_RS03235 and THA_RS06120 and THA_RS05620 and THA_RS00540 and THA_RS06255 and THA_RS06030 and THA_RS03250 and THA_RS04715 and THA_RS05925 and THA_RS06180 and THA_RS06190 and THA_RS03260 and THA_RS06640 and THA_RS02065 and THA_RS04240 and THA_RS06135 and THA_RS06155 and THA_RS06785 and THA_RS06695 and THA_RS06620 and THA_RS09575 and THA_RS06615 and THA_RS06200 and THA_RS07925 and THA_RS06095 and THA_RS03210 and THA_RS09190 and THA_RS06240 and THA_RS06245 and THA_RS06035 and THA_RS06205 and THA_RS08170 and THA_RS06215 and THA_RS08410 and THA_RS06150 and THA_RS06125 and THA_RS06145 and THA_RS07875 and THA_RS03285 and THA_RS06185 and THA_RS06130 and THA_RS06175 and THA_RS06165 and THA_RS06040 and THA_RS01420 and THA_RS06195 and THA_RS01425 and THA_RS06160 and THA_RS06100 and THA_RS08765 and THA_RS02370 and THA_RS02740 and THA_RS06630 and THA_RS07820 and THA_RS06860 and THA_RS02475 and THA_RS06250 and THA_RS02225 and THA_RS02415 and THA_RS07680 and THA_RS00320 and THA_RS06265 and THA_RS05920 and THA_RS02455 and THA_RS06790 and THA_RS00295 and THA_RS04110

146. 12-methyl-tridecanoyl-ACP:malonyl-[acyl-carrier-protein] C-acyltransferase (decarboxylating), EC 2.3.1.0
   Malonyl-acyl-carrierprotein- + 12-methyl-tridecanoyl-ACP → CO2 + ACP + 14-methyl-3-oxo-pentadecanoyl-ACP  (cytosol)
   Genes: THA_RS09020

147. 14-methyl-3-oxo-pentadecanoyl-ACP:NADP+ oxidoreductase, EC 1.1.1.0
   NADPH + H+ + 14-methyl-3-oxo-pentadecanoyl-ACP ⇌ NADP + 14-methyl-3-hydroxy-pentadecanoyl-ACP  (cytosol)
   Genes: THA_RS00655

148. 3-Oxooctodecanoyl-ACP:malonyl-[acyl-carrier-protein] C-acyltransferase (decarboxylating), EC 2.3.1.0
   hexadecanoyl-acp + Malonyl-acyl-carrierprotein- → CO2 + ACP + 3-Oxooctodecanoyl-ACP  (cytosol)
   Genes: THA_RS09020

149. 3-Hydroxyoctodecanoyl-ACP:NADP+ oxidoreductase, EC 1.1.1.0
   NADPH + H+ + 3-Oxooctodecanoyl-ACP ⇌ NADP + 3-Hydroxyoctodecanoyl-ACP  (cytosol)
   Genes: THA_RS00655

150. isopentadecanoyl-lipoteichoic acid synthesis (n=24), linked, N-acetylglucosamine substituted, EC 2.7.8.-
   24 UDP-N-acetylglucosamine + Isopentadecanoyllipoteichoic acid (n=24), linked, unsubstituted ⇌ 24 UDP + Isopentadecanoyllipoteichoic acid (n=24), linked, N-acetyl-D-glucosamine  (cytosol)
   Genes: THA_RS02990 and THA_RS04570 and THA_RS02970

151. rxn04132
   H2O + 5-Hydroxyisourate → CO2 + H+ + (R)-Allantoin  (cytosol)

152. D-mannose-6-phosphate aldose-ketose-isomerase, EC 5.3.1.8
   D-mannose-6-phosphate ⇌ D-fructose-6-phosphate  (cytosol)
   Genes: THA_RS09410

153. D-glucose-6-phosphate aldose-ketose-isomerase, EC 5.3.1.9
   D-glucose-6-phosphate ⇌ D-fructose-6-phosphate  (cytosol)
   Genes: THA_RS00695

154. isoheptadecanoyl-lipoteichoic acid synthesis (n=24), linked, N-acetylglucosamine substituted, EC 2.7.8.-
   24 UDP-N-acetylglucosamine + Isoheptadecanoyllipoteichoic acid (n=24), linked, unsubstituted ⇌ 24 UDP + Isoheptadecanoyllipoteichoic acid (n=24), linked, N-acetyl-D-glucosamine  (cytosol)
   Genes: THA_RS04570 and THA_RS02970 and THA_RS02990

155. beta-glucosidase (methyl-alpha-D-glucoside), EC 3.2.1.21
   H2O + alpha-Methyl-D-glucoside ⇌ D-Glucose + Methanol  (cytosol)
   Genes: THA_RS09785 and THA_RS09700 and THA_RS03960

156. D-glucose aldose-ketose-isomerase, EC 5.3.1.5
   D-Glucose ⇌ D-Fructose  (cytosol)
   Genes: THA_RS09060

157. beta-glucosidase, EC 3.2.1.21
   H2O + beta-Methylglucoside ⇌ D-Glucose + Methanol  (cytosol)
   Genes: THA_RS09785 and THA_RS09700 and THA_RS03960

158. Glycerone phosphate phosphohydrolase (alkaline optimum), EC 3.1.3.1, 3.1.3.2
   H2O + Glycerone-phosphate → Phosphate + Glycerone  (cytosol)
   Genes: THA_RS04195 and THA_RS02465

159. glycerol-3-phosphate: acyl-coa acyltransferase (16:0), EC 2.3.1.15
   H+ + Glycerol-3-phosphate + Palmitoyl-CoA → CoA + 1-hexadecanoyl-sn-glycerol 3-phosphate  (cytosol)
   Genes: THA_RS04735 and THA_RS04115

160. palmitoyl-1-acylglycerol-3-phosphate O-acyltransferase, EC 2.3.1.51
   Palmitoyl-CoA + 1-hexadecanoyl-sn-glycerol 3-phosphate → CoA + 1,2-dihexadecanoyl-sn-glycerol 3-phosphate  (cytosol)
   Genes: THA_RS07555 and THA_RS01835

161. stearoyl-lipoteichoic acid synthesis (n=24), linked, N-acetylglucosamine substituted, EC 2.7.8.-
   24 UDP-N-acetylglucosamine + Stearoyllipoteichoic acid (n=24), linked, unsubstituted ⇌ 24 UDP + Stearoyllipoteichoic acid (n=24), linked, N-acetyl-D-glucosamine  (cytosol)
   Genes: THA_RS04570 and THA_RS02970 and THA_RS02990

162. Dihydrolipoamide:NAD+ oxidoreductase, EC 1.8.1.4
   NAD + Dihydrolipoamide ⇌ NADH + H+ + Lipoamide  (cytosol)
   Genes: THA_RS00275

163. isohexadecanoyl-lipoteichoic acid synthesis (n=24), linked, N-acetylglucosamine substituted, EC 2.7.8.-
   24 UDP-N-acetylglucosamine + Isohexadecanoyllipoteichoic acid (n=24), linked, unsubstituted ⇌ 24 UDP + Isohexadecanoyllipoteichoic acid (n=24), linked, N-acetyl-D-glucosamine  (cytosol)
   Genes: THA_RS02990 and THA_RS04570 and THA_RS02970

164. 1,4-alpha-glucan-branching enzyme
   Phosphate + Glycogen ⇌ Glucose-1-phosphate + glycogen(n-1)  (cytosol)
   Genes: THA_RS00345

165. rxn04133
   H2O + 5-Hydroxyisourate → CO2 + H+ + Allantoin  (cytosol)

166. Acetamide amidohydrolase, EC 3.5.1.4
   H2O + Acetamide → NH3 + Acetate  (cytosol)
   Genes: THA_RS06720

167. 8-methyl-nonanoyl-ACP:malonyl-[acyl-carrier-protein] C-acyltransferase (decarboxylating), EC 2.3.1.0
   Malonyl-acyl-carrierprotein- + 8-methyl-nonanoyl-ACP → CO2 + ACP + 10-methyl-3-oxo-undecanoyl-ACP  (cytosol)
   Genes: THA_RS09020

168. 10-methyl-3-oxo-undecanoyl-ACP:NADP+ oxidoreductase, EC 1.1.1.0
   NADPH + H+ + 10-methyl-3-oxo-undecanoyl-ACP ⇌ NADP + 10-methyl-3-hydroxy-undecanoyl-ACP  (cytosol)
   Genes: THA_RS00655

169. myristoyl-lipoteichoic acid synthesis (n=24), linked, N-acetylglucosamine substituted, EC 2.7.8.-
   24 UDP-N-acetylglucosamine + Myristoyllipoteichoic acid (n=24), linked, unsubstituted ⇌ 24 UDP + Myristoyllipoteichoic acid (n=24), linked, N-acetyl-D-glucosamine  (cytosol)
   Genes: THA_RS02990 and THA_RS04570 and THA_RS02970

170. Cystathionine L-homocysteine-lyase (deaminating), EC 4.4.1.8
   H2O + Cystathionine → NH3 + Pyruvate + Homocysteine  (cytosol)
   Genes: THA_RS08560

171. 2-Methylpropanoyl-CoA:oxygen 2,3-oxidoreductase, EC 1.3.99.2
   O2 + 2 Isobutyryl-CoA → 2 H2O + 2 Methacrylyl-CoA  (cytosol)
   Genes: THA_RS03725

172. isotetradecanoyl-lipoteichoic acid synthesis (n=24), linked, N-acetylglucosamine substituted, EC 2.7.8.-
   24 UDP-N-acetylglucosamine + Isotetradecanoyllipoteichoic acid (n=24), linked, unsubstituted ⇌ 24 UDP + Isotetradecanoyllipoteichoic acid (n=24), linked, N-acetyl-D-glucosamine  (cytosol)
   Genes: THA_RS04570 and THA_RS02970 and THA_RS02990

173. 10-methyl-undecanoyl-ACP:malonyl-[acyl-carrier-protein] C-acyltransferase (decarboxylating), EC 2.3.1.0
   Malonyl-acyl-carrierprotein- + 10-methyl-undecanoyl-ACP → CO2 + ACP + 12-methyl-3-oxo-tridecanoyl-ACP  (cytosol)
   Genes: THA_RS09020

174. 12-methyl-3-oxo-tridecanoyl-ACP:NADP+ oxidoreductase, EC 1.1.1.0
   NADPH + H+ + 12-methyl-3-oxo-tridecanoyl-ACP ⇌ NADP + 12-methyl-3-hydroxy-tridecanoyl-ACP  (cytosol)
   Genes: THA_RS00655

175. 2-octaprenyl-6-methoxyphenol hydroxylase
   O2 + 2-Octaprenyl-6-methoxyphenol → H2O + 2-Octaprenyl-6-methoxy-1,4-benzoquinone  (cytosol)

176. stearoyl-cardiolipin synthase
   2 Phosphatidylglycerol dioctadecanoyl → Glycerol + Stearoylcardiolipin (B. subtilis)  (cytosol)

177. Nucleoside triphosphatase
   3 Phosphate + 3 H+ + Guanosine → 3 H2O + GTP  (cytosol)

178. S-Adenosyl-L-methionine hydrolase, EC 3.3.1.2
   H+ + 5-Methylthioadenosine + L-Homoserine → H2O + S-Adenosyl-L-methionine  (cytosol)

179. rxn12008, EC 2.5.1.-
   Isopentenyldiphosphate + all-trans-Heptaprenyl diphosphate → PPi + H+ + Farnesylfarnesylgeraniol  (cytosol)

180. 2-octaprenylphenol hydroxylase
   O2 + 2 2-Octaprenylphenol → 2 2-Octaprenyl-6-hydroxyphenol  (cytosol)

181. Nitrogen:(NAD) oxidoreductase (N2O-forming), EC 1.7.99.6
   H2O + NAD + N2 → NADH + H+ + Nitrous oxide  (cytosol)

182. 4-hydroxy-benzyl-alcohol dehydrogenase
   NAD + 4-Hydroxy-benzylalcohol → NADH + H+ + p-Hydroxybenzaldehyde  (cytosol)

183. L-Arginine,NADPH:oxygen oxidoreductase (nitric-oxide-forming), EC 1.14.13.39
   2 H2O + NADP + H+ + 2 Citrulline + 2 NO → NADPH + 3 O2 + 2 L-Arginine  (cytosol)

184. menaquinone biosynthesis protein-related, EC 2.5.1.64, 4.1.1.71, 4.1.3.-
   2-Oxoglutarate + H+ + Isochorismate → CO2 + Pyruvate + SHCHC  (cytosol)

185. peptide-methionine:thioredoxin-disulfide S-oxidoreductase, EC 1.8.4.12
   H2O + trdox + Peptide-L-methionine ⇌ trdrd + Peptide-L-methionine (R)-S-oxide  (cytosol)
   Genes: THA_RS03570

186. hydrogen peroxide reductase (thioredoxin), EC 1.11.1.-
   H2O2 + trdrd → 2 H2O + trdox  (cytosol)
   Genes: THA_RS06965